Sulfur cycle - Medicago truncatula (barrel medic)
KEGG pathway mtr01320
Organism: Medicago truncatula (barrel medic) (Eukaryotes > Plants > Eudicots > Pea family)
Projected from a reference pathway through KEGG orthologs, so not all of it need apply to this organism.
Class: Pathway map

[Assimilatory sulfate reduction, plants, sulfate => H2S (module M00987, complete in this genome)]
1. Sulfate => Adenylyl sulfate. ATP + Sulfate <=> Diphosphate + Adenylyl sulfate (R00529, EC 2.7.7.4). Catalysed by 3'-phosphoadenosine 5'-phosphosulfate synthase: 25485115, 25495488.
2. Adenylyl sulfate => Sulfite. AMP + Sulfite + Glutathione disulfide <=> Adenylyl sulfate + 2 Glutathione (R05717, EC 1.8.4.9). Catalysed by adenylyl-sulfate reductase (glutathione): 25486175.
3. Sulfite => Hydrogen sulfide. Hydrogen sulfide + 6 Oxidized ferredoxin + 3 H2O <=> Sulfite + 6 Reduced ferredoxin + 6 H+ (R00859, EC 1.8.7.1). Catalysed by sulfite reductase (ferredoxin): 25492872.

[Further reactions]
- Adenylyl sulfate => 3'-Phosphoadenylyl sulfate. ATP + Adenylyl sulfate <=> ADP + 3'-Phosphoadenylyl sulfate (R00509, EC 2.7.1.25). Catalysed by adenylylsulfate kinase: 11407258, 11418757, 25498985; 3'-phosphoadenosine 5'-phosphosulfate synthase: 25485115, 25495488.
- Hydrogen sulfide => L-Cysteine. O-Acetyl-L-serine + Hydrogen sulfide <=> L-Cysteine + Acetate (R00897, EC 2.5.1.47). Catalysed by cysteine synthase: 11410728, 11410729, 11436130, 11441090, 11443458, 11445174, 11445175, 25484655, 25485205; L-3-cyanoalanine synthase/ cysteine synthase: 11436945.

[Modules complete in this genome]
- Cysteine biosynthesis, serine => cysteine (M00021)
- Assimilatory sulfate reduction, plants, sulfate => H2S (M00987)
